Alanine and Aspartate Metabolism in Escherichia coli str. K-12 substr. MG1655
Subsystem of E. coli pgi21h (JBEI/jqmm), a genome-scale metabolic model of Escherichia coli str. K-12 substr. MG1655. It holds 10 reactions and 11 genes.

1. Alanine racemase (ALAR), EC 5.1.1.1
   L Alanine <=> D Alanine  (cytosol)
   Genes: alr

2. D-Amino acid dehydrogenase (DAAD), EC 1.4.99.1
   D Alanine + Flavin adenine dinucleotide oxidized + H2O => Flavin adenine dinucleotide reduced + Ammonium + Pyruvate  (cytosol)
   Genes: dadA

3. L-alanine transaminase (ALATA_L), EC 2.6.1.2
   2 Oxoglutarate + L Alanine <=> L Glutamate + Pyruvate  (cytosol)

4. Aspartate transaminase (ASPTA), EC 2.6.1.1
   2 Oxoglutarate + L Aspartate <=> L Glutamate + Oxaloacetate  (cytosol)
   Genes: aspC

5. ALARi
   L Alanine => D Alanine  (cytosol)
   Genes: dadX

6. VPAMT
   3 Methyl 2 oxobutanoate + L Alanine => Pyruvate + L Valine  (cytosol)
   Genes: avtA

7. L-asparaginase (ASNN), EC 3.5.1.1, 3.5.1.38, 3.5.5.4
   L Asparagine + H2O => L Aspartate + Ammonium  (cytosol)
   Genes: ansA or ansB or iaaA

8. Asparagine synthase (glutamine-hydrolysing) (ASNS1), EC 6.3.5.4
   L Aspartate + ATP + L Glutamine + H2O => AMP + L Asparagine + L Glutamate + H + Diphosphate  (cytosol)
   Genes: asnB

9. Asparagine synthetase (ASNS2), EC 6.3.1.1, 6.3.5.4
   L Aspartate + ATP + Ammonium => AMP + L Asparagine + H + Diphosphate  (cytosol)
   Genes: asnA

10. L-aspartase (ASPT), EC 4.3.1.1
   L Aspartate => Fumarate + Ammonium  (cytosol)
   Genes: aspA